Cardiolipin Biosynthesis CL(8:0/10:0/a-13:0/19:0) (SMP0667413)

Organism: Rattus norvegicus
Category: Metabolite Pathway / Metabolic
Propagated by homology from SMP0226501

Description:
Cardiolipin (CL) is an important component of the inner mitochondrial membrane where it constitutes about 20% of the total lipid composition. It is essential for the optimal function of numerous enzymes that are involved in mitochondrial energy metabolism (Wikipedia). Cardiolipin biosynthesis occurs mainly in the mitochondria, but there also exists an alternative synthesis route for CDP-diacylglycerol that takes place in the endoplasmic reticulum. This second route may supplement this pathway. All membrane-localized enzymes are coloured dark green in the image. First, dihydroxyacetone phosphate (or glycerone phosphate) from glycolysis is used by the cytosolic enzyme glycerol-3-phosphate dehydrogenase [NAD(+)] to synthesize sn-glycerol 3-phosphate. Second, the mitochondrial outer membrane enzyme glycerol-3-phosphate acyltransferase esterifies an acyl-group to the sn-1 position of sn-glycerol 3-phosphate to form 1-acyl-sn-glycerol 3-phosphate (lysophosphatidic acid or LPA). Third, the enzyme 1-acyl-sn-glycerol-3-phosphate acyltransferase converts LPA into phosphatidic acid (PA or 1,2-diacyl-sn-glycerol 3-phosphate) by esterifying an acyl-group to the sn-2 position of the glycerol backbone. PA is then transferred to the inner mitochondrial membrane to continue cardiolipin synthesis. Fourth, magnesium-dependent phosphatidate cytidylyltransferase catalyzes the conversion of PA into CDP-diacylglycerol. Fifth, CDP-diacylglycerol--glycerol-3-phosphate 3-phosphatidyltransferase synthesizes phosphatidylglycerophosphate (PGP). Sixth, phosphatidylglycerophosphatase and protein-tyrosine phosphatase dephosphorylates PGP to form phosphatidylglycerol (PG). Last, cardiolipin synthase catalyzes the synthesis of cardiolipin by transferring a phosphatidyl group from a second CDP-diacylglycerol to PG. It requires a divalent metal cation cofactor.

References:
PMID 15057822, PMID 22673903, PMID 15489334, PMID 15632090